Tryptophan metabolism in Acinetobacter sp. N54.MGS-139
Subsystem of 1637509.0 (lanl/friendlyNets), a genome-scale metabolic model of Acinetobacter sp. N54.MGS-139. It holds 6 reactions and 4 genes.
The model file names no subsystems; reactions are grouped by the subsystem or pathway that their identifiers have in BiGG, VMH, KEGG or MetaCyc, so a group may be only a fragment of its pathway.

- 3-Hydroxy-L-kynurenine + H2O => L-Alanine + 3-Hydroxyanthranilate + H+ in the cytosol. 3-Hydroxy-L-kynurenine hydrolase (EC 3.7.1.3), encoded by WP_017480968.1.
- L-Kynurenine + H2O <=> L-Alanine + H+ + Anthranilate in the cytosol. L-Kynurenine hydrolase (EC 3.7.1.3), encoded by WP_017480968.1.
- N-Formylkynurenine + H2O <=> Formate + H+ + L-Kynurenine in the cytosol. N-Formyl-L-kynurenine amidohydrolase (EC 3.5.1.9), encoded by WP_017480970.1.
- Indolepyruvate + H+ => Indoleacetaldehyde + CO2 in the cytosol. 3-(indol-3-yl)pyruvate carboxy-lyase [(2-indol-3-yl)acetaldehyde-forming] (EC 4.1.1.43, 4.1.1.74), encoded by WP_017480613.1.
- Indole-3-acetamide + H2O => Indoleacetate + NH3 in the cytosol. Indole-3-acetamide amidohydrolase (EC 3.5.1.4), encoded by WP_021511117.1.
- 2-Amino-3-carboxymuconate semialdehyde => H2O + Quinolinate in the cytosol. rxn02989, no gene assigned.

Genes: WP_017480968.1, WP_017480970.1, WP_017480613.1, WP_021511117.1